Nucleotide metabolism - Leptospira gorisiae
KEGG pathway lgor01232
Organism: Leptospira gorisiae (Prokaryotes > Bacteria > Spirochaetota > Leptospira)
Derived from the reference map by orthology, which does not show that the pathway is active here.
Only part of this genome's gene assignments is listed here.
Class: Pathway map

## Guanine ribonucleotide biosynthesis, IMP => GDP,GTP (module M00050, partly present)
1) IMP => Xanthosine 5'-phosphate. IMP + NAD+ + H2O <=> Xanthosine 5'-phosphate + NADH + H+ (R01130, EC 1.1.1.205). Catalysed by IMP dehydrogenase: guaB (AB3N59_08275).
2) Xanthosine 5'-phosphate => GMP. ATP + Xanthosine 5'-phosphate + Ammonia <=> AMP + Diphosphate + GMP (R01230, EC 6.3.5.2). Catalysed by GMP synthase (glutamine-hydrolysing): guaA (AB3N59_08615). Alternatively: ATP + Xanthosine 5'-phosphate + L-Glutamine + H2O <=> AMP + Diphosphate + GMP + L-Glutamate (R01231, EC 6.3.5.2). Catalysed by GMP synthase (glutamine-hydrolysing): guaA.
3) GMP <=> GDP. ATP + GMP <=> ADP + GDP (R00332, EC 2.7.4.8). Catalysed by guanylate kinase: gmk (AB3N59_11105).
4) GDP <=> GTP. Reaction R00330.

## Pyrimidine ribonucleotide biosynthesis, UMP => UDP/UTP,CDP/CTP (module M00052, partly present)
1) UMP <=> UDP. ATP + UMP <=> ADP + UDP (R00158, EC 2.7.4.22). Catalysed by uridylate kinase: pyrH (AB3N59_12375).
2) UDP <=> UTP. Reaction R00156.
3) UTP => CTP. ATP + UTP + Ammonia <=> ADP + Orthophosphate + CTP (R00571, EC 6.3.4.2). Catalysed by CTP synthase: AB3N59_09480. Alternatively: ATP + UTP + L-Glutamine + H2O <=> ADP + Orthophosphate + CTP + L-Glutamate (R00573, EC 6.3.4.2). Catalysed by CTP synthase: AB3N59_09480.
4) CTP <=> CDP. Reaction R00570.

## Further reactions
- dUTP => dUMP. dUTP + H2O <=> dUMP + Diphosphate (R02100, EC 3.6.1.23). Catalysed by dUTP diphosphatase: dut (AB3N59_06580).
- dTMP => dTDP. ATP + dTMP <=> ADP + dTDP (R02094, EC 2.7.4.9). Catalysed by dTMP kinase: tmk (AB3N59_13550).
- IMP => Inosine. IMP + H2O <=> Inosine + Orthophosphate (R01126, EC 3.1.3.5). Catalysed by 5'/3'-nucleotidase: surE (AB3N59_15790).
- AMP => Adenosine. AMP + H2O <=> Adenosine + Orthophosphate (R00183, EC 3.1.3.5). Catalysed by 5'/3'-nucleotidase: surE.
- N6-(1,2-Dicarboxyethyl)-AMP => AMP. N6-(1,2-Dicarboxyethyl)-AMP <=> Fumarate + AMP (R01083, EC 4.3.2.2). Catalysed by adenylosuccinate lyase: purB (AB3N59_06090).
- GMP => Guanosine. GMP + H2O <=> Guanosine + Orthophosphate (R01227, EC 3.1.3.5). Catalysed by 5'/3'-nucleotidase: surE.
- Adenine <=> AMP. AMP + Diphosphate <=> Adenine + 5-Phospho-alpha-D-ribose 1-diphosphate (R00190, EC 2.4.2.7). Catalysed by adenine phosphoribosyltransferase: AB3N59_18855.
- Hypoxanthine => IMP. IMP + Diphosphate <=> Hypoxanthine + 5-Phospho-alpha-D-ribose 1-diphosphate (R01132, EC 2.4.2.8). Catalysed by hypoxanthine phosphoribosyltransferase: hpt (AB3N59_17790).
- dGMP => Deoxyguanosine. dGMP + H2O <=> Deoxyguanosine + Orthophosphate (R01968, EC 3.1.3.5). Catalysed by 5'/3'-nucleotidase: surE.
- Guanine => GMP. GMP + Diphosphate <=> Guanine + 5-Phospho-alpha-D-ribose 1-diphosphate (R01229, EC 2.4.2.8). Catalysed by hypoxanthine phosphoribosyltransferase: hpt.
- dGMP <=> dGDP. ATP + dGMP <=> ADP + dGDP (R02090, EC 2.7.4.8). Catalysed by guanylate kinase: gmk.
- Cytosine => Uracil. Cytosine + H2O <=> Uracil + Ammonia (R00974, EC 3.5.4.1). Catalysed by cytosine/creatinine deaminase: AB3N59_18065.
- UMP => Uridine. UMP + H2O <=> Uridine + Orthophosphate (R00963, EC 3.1.3.5). Catalysed by 5'/3'-nucleotidase: surE.
- CMP => Cytidine. CMP + H2O <=> Cytidine + Orthophosphate (R00511, EC 3.1.3.5). Catalysed by 5'/3'-nucleotidase: surE.
- CMP <=> CDP. ATP + CMP <=> ADP + CDP (R00512, EC 2.7.4.25). Catalysed by CMP/dCMP kinase: cmk (AB3N59_12990).
- dUMP => dUDP. ATP + dUMP <=> ADP + dUDP (R02098, EC 2.7.4.9). Catalysed by dTMP kinase: tmk.
- dUMP => Deoxyuridine. dUMP + H2O <=> Deoxyuridine + Orthophosphate (R02102, EC 3.1.3.5). Catalysed by 5'/3'-nucleotidase: surE.
- dCMP => Deoxycytidine. dCMP + H2O <=> Deoxycytidine + Orthophosphate (R01664, EC 3.1.3.5). Catalysed by 5'/3'-nucleotidase: surE.
- dCMP <=> dCDP. ATP + dCMP <=> ADP + dCDP (R01665, EC 2.7.4.25). Catalysed by CMP/dCMP kinase: cmk.
- dCTP => dUTP. dCTP + H2O <=> dUTP + Ammonia (R02325, EC 3.5.4.13). Catalysed by dCTP deaminase: dcd (AB3N59_00315).
- dTMP => Thymidine. dTMP + H2O <=> Thymidine + Orthophosphate (R01569, EC 3.1.3.5). Catalysed by 5'/3'-nucleotidase: surE.
- dTTP => dTMP. dTTP + H2O <=> dTMP + Diphosphate (R11323, EC 3.6.1.9). Catalysed by nucleoside triphosphate diphosphatase: mazG (AB3N59_01195).
- Xanthine => Xanthosine 5'-phosphate. Xanthosine 5'-phosphate + Diphosphate <=> Xanthine + 5-Phospho-alpha-D-ribose 1-diphosphate (R02142, EC 2.4.2.8). Catalysed by hypoxanthine phosphoribosyltransferase: hpt.
- Xanthosine 5'-phosphate => Xanthosine. Xanthosine 5'-phosphate + H2O <=> Xanthosine + Orthophosphate (R02719, EC 3.1.3.5). Catalysed by 5'/3'-nucleotidase: surE.
- ATP => AMP. ATP + H2O <=> AMP + Diphosphate (R00087, EC 3.6.1.9). Catalysed by nucleoside triphosphate diphosphatase: mazG.
- GTP => GMP. GTP + H2O <=> GMP + Diphosphate (R00426, EC 3.6.1.9). Catalysed by nucleoside triphosphate diphosphatase: mazG.
- UTP => UMP. UTP + H2O <=> UMP + Diphosphate (R00662, EC 3.6.1.9). Catalysed by nucleoside triphosphate diphosphatase: mazG.
- CTP => CMP. CTP + H2O <=> CMP + Diphosphate (R00515, EC 3.6.1.9). Catalysed by nucleoside triphosphate diphosphatase: mazG.
- XTP => Xanthosine 5'-phosphate. XTP + H2O <=> Xanthosine 5'-phosphate + Diphosphate (R02720, EC 3.6.1.66). Catalysed by XTP/dITP diphosphohydrolase: rdgB (AB3N59_02405).
- dITP => 2'-Deoxyinosine 5'-phosphate. dITP + H2O <=> 2'-Deoxyinosine 5'-phosphate + Diphosphate (R03531, EC 3.6.1.66). Catalysed by XTP/dITP diphosphohydrolase: rdgB.
- 2'-Deoxyinosine 5'-phosphate => Deoxyinosine. 2'-Deoxyinosine 5'-phosphate + H2O <=> Deoxyinosine + Orthophosphate (R12958, EC 3.1.3.5). Catalysed by 5'/3'-nucleotidase: surE.
- dAMP => Deoxyadenosine. dAMP + H2O <=> Deoxyadenosine + Orthophosphate (R02088, EC 3.1.3.5). Catalysed by 5'/3'-nucleotidase: surE.

## Modules complete in this genome
- Adenine ribonucleotide biosynthesis, IMP => ADP,ATP (M00049)
